One subsystem of AGORA2 Blautia nov ERR2230152, a genome-scale metabolic model of Blautia nov ERR2230152, version 2.01: 6 reactions and 7 genes.

1. arabinotriose arabinosidase, EC 3.2.1.55
   Arabinotriose + 2 H2O => 3 L-arabinose  (extracellular space)
   Genes: ERR2230152.contigs.RAST.CDS.2431
   MetaNetX MNXR80461

2. a-galactosidase (stachyose), EC 3.2.1.22
   H2O + Stachyose <=> D-Galactose + Raffinose  (cytosol)
   Genes: ERR2230152.contigs.RAST.CDS.3400
   MetaNetX MNXR35877

3. Raffinose galactohydrolase, EC 3.2.1.22
   H2O + Raffinose => D-Galactose + Sucrose  (cytosol)
   Genes: ERR2230152.contigs.RAST.CDS.3400
   MetaNetX MNXR32322

4. sucrose hydrolyzing enzyme, EC 3.2.1.26
   H2O + Sucrose => D-Fructose + D-glucose  (cytosol)
   Genes: ERR2230152.contigs.RAST.CDS.1338
   MetaNetX MNXR93687

5. raffinose hydrolyzing enzyme, EC 3.2.1.26
   H2O + Raffinose => D-Fructose + Melibiose  (cytosol)
   Genes: ERR2230152.contigs.RAST.CDS.4123 or ERR2230152.contigs.RAST.CDS.891 or ERR2230152.contigs.RAST.CDS.3437 or ERR2230152.contigs.RAST.CDS.3439
   MetaNetX MNXR84097

6. a-galactosidase (melibiose), EC 3.2.1.22
   H2O + Melibiose => D-Galactose + D-glucose  (cytosol)
   Genes: ERR2230152.contigs.RAST.CDS.3400
   MetaNetX MNXR93706

Subsystem: Plant polysaccharide degradation